One subsystem of Bacteroides sp. 3_1_23 (cgj-tang/MAMBO_MCMC_run), a genome-scale metabolic model of Bacteroides sp.: 22 reactions and 29 genes.
The model file names no subsystems; reactions are grouped by the subsystem or pathway that their identifiers have in BiGG, VMH, KEGG or MetaCyc, so a group may be only a fragment of its pathway.

reaction | equation | compartment | EC | gene rule | PMID
adenylosuccinate synthase | L-aspartate(1-) + GTP + IMP -> N6-(1,2-Dicarboxyethyl)-AMP + GDP + 2 H+ + phosphate | cytosol | 6.3.4.4 | 457390.3.peg.4952 [g67] | -
adenylsuccinate lyase | N6-(1,2-Dicarboxyethyl)-AMP <-> AMP + Fumarate | cytosol | 4.3.2.2 | 457390.3.peg.3645 [g66] | -
adenylosuccinate lyase | (S)-2-[5-Amino-1-(5-phospho-D-ribosyl)imidazole-4-carboxamido]succinate <-> 5-Amino-1-(5-Phospho-D-ribosyl)imidazole-4-carboxamide + Fumarate | cytosol | 4.3.2.2 | 457390.3.peg.3645 [g66] | -
phosphoribosylaminoimidazolecarboxamide formyltransferase | 10-Formyltetrahydrofolate + 5-Amino-1-(5-Phospho-D-ribosyl)imidazole-4-carboxamide <-> 5-Formamido-1-(5-phospho-D-ribosyl)imidazole-4-carboxamide + 5,6,7,8-Tetrahydrofolate | cytosol | 2.1.2.3 | 457390.3.peg.2995 [g92] or 457390.3.peg.4749 [g93] | -
IMP cyclohydrolase | H2O + IMP <-> 5-Formamido-1-(5-phospho-D-ribosyl)imidazole-4-carboxamide | cytosol | 3.5.4.10 | 457390.3.peg.2995 [g92] | -
Fumarate dependent DHORD | (S)-dihydroorotate + Fumarate -> Orotate + Succinate | cytosol | 1.3.98.1 | 457390.3.peg.65 [g249] | -
aspartate carbamoyltransferase | L-aspartate(1-) + Carbamoyl phosphate -> N-Carbamoyl-L-aspartate + H+ + phosphate | cytosol | 2.1.3.2 | 457390.3.peg.518 [g136] | -
dihydroorotase | (S)-dihydroorotate + H2O <-> N-Carbamoyl-L-aspartate + H+ | cytosol | 3.5.2.3 | 457390.3.peg.962 [g250] | -
CTP synthase (glutamine) | ATP + L-glutamine + H2O + UTP -> ADP + CTP + L-glutamate(1-) + 2 H+ + phosphate | cytosol | 6.3.4.2 | 457390.3.peg.822 [g210] | -
dihydoorotic acid dehydrogenase (quinone8) | (S)-dihydroorotate + Ubiquinone-8 -> Orotate + Ubiquinol-8 | cytosol | 1.3.5.2 | (0000000.0.peg.189 [g244] and 0000000.0.peg.190 [g245]) or 0000000.0.peg.65 [g246] | -
dihydroorotic acid (menaquinone-8) | (S)-dihydroorotate + Menaquinone 8 -> Menaquinol 8 + Orotate | cytosol | 1.3.5.2 | 457390.3.peg.189 [g247] and 457390.3.peg.190 [g248] | -
(S)-Dihydroorotateoxygen oxidoreductase | (S)-dihydroorotate + O2 -> Hydrogen peroxide + Orotate | cytosol | 1.3.3.1 | (0000000.0.peg.189 [g244] and 0000000.0.peg.190 [g245]) or 0000000.0.peg.65 [g246] | -
GAR transformylase-T | ATP + Formate + N1-(5-Phospho-D-ribosyl)glycinamide -> ADP + N2-Formyl-N1-(5-phospho-D-ribosyl)glycinamide + H+ + phosphate | cytosol | 2.1.2.- | 0000000.0.peg.553 [g343] | -
phosphoribosylformylglycinamidine synthase | ATP + N2-Formyl-N1-(5-phospho-D-ribosyl)glycinamide + L-glutamine + H2O -> ADP + 2-(Formamido)-N1-(5-phospho-D-ribosyl)acetamidine + L-glutamate(1-) + H+ + phosphate | cytosol | 1.1.1.21 | 457390.3.peg.4850 [g656] | -
phosphoribosylaminoimidazole synthase | ATP + 2-(Formamido)-N1-(5-phospho-D-ribosyl)acetamidine -> ADP + 5-amino-1-(5-phospho-D-ribosyl)imidazole + 2 H+ + phosphate | cytosol | 6.3.3.1 | 457390.3.peg.4373 [g653] | -
glutamine phosphoribosyldiphosphate amidotransferase | L-glutamine + H2O + 5-Phospho-alpha-D-ribose 1-diphosphate -> L-glutamate(1-) + Diphosphate + 5-Phospho-beta-D-ribosylamine | cytosol | 2.4.2.14 | 457390.3.peg.3818 [g365] or 457390.3.peg.4621 [g366] | -
IMP dehydrogenase | H2O + IMP + NAD+ -> H+ + NADH + Xanthosine 5'-phosphate | cytosol | 1.1.1.205 | 457390.3.peg.3628 [g430] | -
GMP synthase | ATP + L-glutamine + H2O + Xanthosine 5'-phosphate -> AMP + L-glutamate(1-) + GMP + 2 H+ + Diphosphate | cytosol | 6.3.5.2 | 457390.3.peg.3172 [g374] or 457390.3.peg.4409 [g375] | -
guanylate kinase (GMPdATP) | dATP + GMP <-> dADP + GDP | cytosol | 2.7.4.8 | 0000000.0.peg.3582 [g232] | -
orotidine-5'-phosphate decarboxylase | H+ + Orotidine 5'-phosphate -> CO2 + UMP | cytosol | 4.1.1.23 | 457390.3.peg.4371 [g582] | -
phosphoribosylaminoimidazolesuccinocarboxamide synthase | 5-amino-1-(5-phospho-D-ribosyl)imidazole-4-carboxylate + L-aspartate(1-) + ATP -> (S)-2-[5-Amino-1-(5-phospho-D-ribosyl)imidazole-4-carboxamido]succinate + ADP + H+ + phosphate | cytosol | 6.3.2.6 | 457390.3.peg.4381 [g655] | -
yUMP synthetase | alpha-D-Ribose 5-phosphate + uracil <-> H2O + Pseudouridine 5-phosphate | cytosol | 4.2.1.70 | (0000000.0.peg.2096 [g795] and 0000000.0.peg.4388 [g796]) or (0000000.0.peg.2864 [g797] and 0000000.0.peg.3754 [g798] and 0000000.0.peg.760 [g799]) | -

Genes: 457390.3.peg.3645, 457390.3.peg.4952, 457390.3.peg.2995, 457390.3.peg.4749, 457390.3.peg.518, 457390.3.peg.822, 0000000.0.peg.189, 0000000.0.peg.190, 0000000.0.peg.65, 457390.3.peg.189, 457390.3.peg.190, 457390.3.peg.65, 457390.3.peg.962, 0000000.0.peg.553, 0000000.0.peg.3582, 457390.3.peg.3818, 457390.3.peg.4621, 457390.3.peg.3172, 457390.3.peg.4409, 457390.3.peg.3628, 457390.3.peg.4371, 457390.3.peg.4373, 457390.3.peg.4381, 457390.3.peg.4850, 0000000.0.peg.2096, 0000000.0.peg.4388, 0000000.0.peg.2864, 0000000.0.peg.3754, 0000000.0.peg.760

Subsystem: Purine and Pyrimidine Biosynthesis